One subsystem of KBase model GCF_000010185.1, a genome-scale metabolic model of Finegoldia magna ATCC 29328: 25 reactions and 16 genes.
The model file names no subsystems; reactions are grouped by the subsystem or pathway that their identifiers have in BiGG, VMH, KEGG or MetaCyc, so a group may be only a fragment of its pathway.

1. D-glucosamine transport via PEP:Pyr PTS
   Phosphoenolpyruvate [cytosol] + GLUM [extracellular space] <=> Pyruvate [cytosol] + D-Glucosamine phosphate [cytosol]
   Genes: FMG_RS05395

2. D-fructose transport via PEP:Pyr PTS
   Phosphoenolpyruvate [cytosol] + D-Fructose [extracellular space] <=> Pyruvate [cytosol] + D-fructose-1-phosphate [cytosol]
   Genes: FMG_RS06745 and FMG_RS05395

3. mannitol transport via PEP:Pyr PTS
   Phosphoenolpyruvate [cytosol] + D-Mannitol [extracellular space] <=> Pyruvate [cytosol] + D-mannitol-1-phosphate [cytosol]
   Genes: FMG_RS05395

4. maltose transport via PEP:Pyr PTS
   Phosphoenolpyruvate [cytosol] + Maltose [extracellular space] <=> Pyruvate [cytosol] + maltose-6-phosphate [cytosol]
   Genes: FMG_RS05395

5. sucrose transport via PEP:Pyr PTS
   Phosphoenolpyruvate [cytosol] + Sucrose [extracellular space] <=> Pyruvate [cytosol] + 6-Phosphosucrose [cytosol]
   Genes: FMG_RS05395

6. Galactitol transport via PEP:Pyr PTS
   Phosphoenolpyruvate [cytosol] + Dulcose [extracellular space] <=> Pyruvate [cytosol] + Galactitol 1-phosphate [cytosol]
   Genes: FMG_RS05395

7. N-Acetyl-D-glucosamine transport via PEP:Pyr PTS
   Phosphoenolpyruvate [cytosol] + N-Acetyl-D-glucosamine [extracellular space] <=> Pyruvate [cytosol] + N-Acetyl-D-glucosamine 6-phosphate [cytosol]
   Genes: FMG_RS05395

8. arbutin transport via PEP:Pyr PTS
   Phosphoenolpyruvate [cytosol] + Ursin [extracellular space] <=> Pyruvate [cytosol] + Arbutin-6P [cytosol]
   Genes: FMG_RS05395

9. D-sorbitol transport via PEP:Pyr PTS
   Phosphoenolpyruvate [cytosol] + Sorbitol [extracellular space] <=> Pyruvate [cytosol] + Sorbitol 6-phosphate [cytosol]
   Genes: FMG_RS05395

10. D-mannose transport via PEP:Pyr PTS
   Phosphoenolpyruvate [cytosol] + D-Mannose [extracellular space] <=> Pyruvate [cytosol] + D-mannose-6-phosphate [cytosol]
   Genes: FMG_RS05395

11. D-glucose transport via PEP:Pyr PTS
   D-Glucose [extracellular space] + Phosphoenolpyruvate [cytosol] <=> Pyruvate [cytosol] + D-glucose-6-phosphate [cytosol]
   Genes: FMG_RS05395

12. trehalose transport via PEP:Pyr PTS
   Phosphoenolpyruvate [cytosol] + TRHL [extracellular space] <=> Pyruvate [cytosol] + Trehalose 6-phosphate [cytosol]
   Genes: FMG_RS05395

13. Na+/glutamate symport
   L-Glutamate [extracellular space] + Na+ [extracellular space] <=> L-Glutamate [cytosol] + Na+ [cytosol]
   Genes: FMG_RS04820 and FMG_RS01410

14. nonpolar-amino-acid-transporting ATPase, EC 3.6.3.22
   H2O [cytosol] + ATP [cytosol] + L-Methionine [extracellular space] => ADP [cytosol] + Phosphate [cytosol] + L-Methionine [cytosol] + H+ [cytosol]
   Genes: FMG_RS06890 and FMG_RS06895

15. 2-dehydro-3-deoxy-D-gluconate transport via proton symport, reversible
   H+ [extracellular space] + 2-keto-3-deoxygluconate [extracellular space] <=> H+ [cytosol] + 2-keto-3-deoxygluconate [cytosol]
   Genes: FMG_RS01740

16. spermidine transport via ABC system, EC 3.6.3.31
   H2O [cytosol] + ATP [cytosol] + Spermidine [extracellular space] => ADP [cytosol] + Phosphate [cytosol] + H+ [cytosol] + Spermidine [cytosol]
   Genes: FMG_RS03080 and FMG_RS03075 and FMG_RS03085 and FMG_RS03070

17. D-methionine transport via ABC system, EC 7.4.2.j
   H2O [cytosol] + ATP [cytosol] + D-Methionine [extracellular space] => ADP [cytosol] + Phosphate [cytosol] + H+ [cytosol] + D-Methionine [cytosol]
   Genes: FMG_RS06890 and FMG_RS06895

18. putrescine transport via ABC system, EC 3.6.3.31
   H2O [cytosol] + ATP [cytosol] + Putrescine [extracellular space] => ADP [cytosol] + Phosphate [cytosol] + H+ [cytosol] + Putrescine [cytosol]
   Genes: FMG_RS03080 and FMG_RS03075 and FMG_RS03085 and FMG_RS03070

19. L-arabinose transport via ABC system
   H2O [cytosol] + ATP [cytosol] + L-Arabinose [extracellular space] => ADP [cytosol] + Phosphate [cytosol] + H+ [cytosol] + L-Arabinose [cytosol]
   Genes: FMG_RS00715

20. ATP phosphohydrolase (disaccharide-importing), EC 3.6.3.18
   H2O [cytosol] + ATP [cytosol] + Amylotriose [extracellular space] => ADP [cytosol] + Phosphate [cytosol] + H+ [cytosol] + Amylotriose [cytosol]
   Genes: FMG_RS01375 and FMG_RS01370 and FMG_RS00725

21. Maltose-ABC transport, EC 3.6.3.18, 3.6.3.19, 3.A.1.1.-
   H2O [cytosol] + ATP [cytosol] + Maltose [extracellular space] => ADP [cytosol] + Phosphate [cytosol] + H+ [cytosol] + Maltose [cytosol]
   Genes: FMG_RS01370 or FMG_RS00715 or (FMG_RS01375 and FMG_RS00725)

22. formate transport in via proton symport
   Formate [extracellular space] + H+ [extracellular space] <=> Formate [cytosol] + H+ [cytosol]
   Genes: FMG_RS01565

23. maltohexaose transport via ABC system
   H2O [cytosol] + ATP [cytosol] + Maltohexaose [extracellular space] => ADP [cytosol] + Phosphate [cytosol] + H+ [cytosol] + Maltohexaose [cytosol]
   Genes: FMG_RS00725 or FMG_RS01370 or FMG_RS01375

24. D-Glucose-ABC transport, EC 7.5.2.-
   H2O [cytosol] + ATP [cytosol] + D-Glucose [extracellular space] => ADP [cytosol] + Phosphate [cytosol] + D-Glucose [cytosol] + H+ [cytosol]
   Genes: FMG_RS00715

25. manganese transport in via proton symport, EC 2.A.55.-.-
   Mn2+ [extracellular space] + H+ [extracellular space] => Mn2+ [cytosol] + H+ [cytosol]

Subsystem: Transport, Inner Membrane